Leptospira interrogans serovar Lai str. 56601 SEED model (ModelSEED/ProjectNotebooks): Histidine Biosynthesis
Organism: Leptospira interrogans serovar Lai str. 56601
8 reactions and 9 genes.

reaction | equation | compartment | EC | gene rule | PMID
rxn02320: 5-Amino-2-oxopentanoate:2-oxoglutarate aminotransferase | 2-Oxoglutarate + L-histidinol-phosphate <-> L-Glutamate + imidazole acetol-phosphate | cytosol | 2.6.1.9 | peg.1181 | -
rxn02159: L-Histidinol:NAD+ oxidoreductase | NAD + L-Histidinol <-> NADH + H+ + L-Histidinal | cytosol | 1.1.1.23 | peg.2515 | -
rxn00863: L-Histidinal:NAD+ oxidoreductase | H2O + NAD + L-Histidinal <-> NADH + 2 H+ + L-Histidine | cytosol | 1.1.1.23 | peg.2515 | -
rxn00789: 1-(5-Phospho-D-ribosyl)-ATP:pyrophosphate phosphoribosyl-transferase | ATP + PRPP -> PPi + Phosphoribosyl-ATP | cytosol | 2.4.2.17 | peg.1111 and peg.1262 | -
rxn02834: Phosphoribosyl-ATP pyrophosphohydrolase | H2O + Phosphoribosyl-ATP -> PPi + Phosphoribosyl-AMP | cytosol | 3.6.1.31 | peg.4439 and peg.551 | -
rxn02835: 1-(5-phospho-D-ribosyl)-AMP 1,6-hydrolase | H2O + Phosphoribosyl-AMP <-> phosphoribosylformiminoaicar-phosphate | cytosol | 3.5.4.19 | peg.4439 and peg.551 | -
rxn03135: Imidazole-glycerol-3-phosphate synthase | L-Glutamine + phosphoribulosylformimino-AICAR-phosphate -> L-Glutamate + H+ + D-erythro-imidazol-glycerol-phosphate + AICAR | cytosol | 2.4.2.- | peg.125 and peg.2506 | -
rxn02473: D-erythro-1-(Imidazol-4-yl)glycerol 3-phosphate hydro-lyase | D-erythro-imidazol-glycerol-phosphate -> H2O + imidazole acetol-phosphate | cytosol | 4.2.1.19 | peg.124 | -

Genes: peg.1181, peg.2515, peg.1111, peg.1262, peg.4439, peg.551, peg.124, peg.125, peg.2506